# Cardiolipin Biosynthesis CL(18:4(6Z,9Z,12Z,15Z)/20:5(5Z,8Z,11Z,14Z,17Z)/16:0/14:0) (SMP0220258)

Organism: Homo sapiens
Category: Metabolic

## Description
Cardiolipin (CL) is an important component of the inner mitochondrial membrane where it constitutes about 20% of the total lipid composition. It is essential for the optimal function of numerous enzymes that are involved in mitochondrial energy metabolism (Wikipedia). Cardiolipin biosynthesis occurs mainly in the mitochondria, but there also exists an alternative synthesis route for CDP-diacylglycerol that takes place in the endoplasmic reticulum. This second route may supplement this pathway. All membrane-localized enzymes are coloured dark green in the image. First, dihydroxyacetone phosphate (or glycerone phosphate) from glycolysis is used by the cytosolic enzyme glycerol-3-phosphate dehydrogenase [NAD(+)] to synthesize sn-glycerol 3-phosphate. Second, the mitochondrial outer membrane enzyme glycerol-3-phosphate acyltransferase esterifies an acyl-group to the sn-1 position of sn-glycerol 3-phosphate to form 1-acyl-sn-glycerol 3-phosphate (lysophosphatidic acid or LPA). Third, the enzyme 1-acyl-sn-glycerol-3-phosphate acyltransferase converts LPA into phosphatidic acid (PA or 1,2-diacyl-sn-glycerol 3-phosphate) by esterifying an acyl-group to the sn-2 position of the glycerol backbone. PA is then transferred to the inner mitochondrial membrane to continue cardiolipin synthesis. Fourth, magnesium-dependent phosphatidate cytidylyltransferase catalyzes the conversion of PA into CDP-diacylglycerol. Fifth, CDP-diacylglycerol--glycerol-3-phosphate 3-phosphatidyltransferase synthesizes phosphatidylglycerophosphate (PGP). Sixth, phosphatidylglycerophosphatase and protein-tyrosine phosphatase dephosphorylates PGP to form phosphatidylglycerol (PG). Last, cardiolipin synthase catalyzes the synthesis of cardiolipin by transferring a phosphatidyl group from a second CDP-diacylglycerol to PG. It requires a divalent metal cation cofactor.

## Proteins
Glycerol-3-phosphate dehydrogenase [NAD(+)], cytoplasmic (GPD1, P21695); 1-Acyl-sn-glycerol-3-phosphate acyltransferase epsilon (AGPAT5, Q9NUQ2); Phosphatidate cytidylyltransferase 2 (CDS2, O95674); CDP-diacylglycerol--glycerol-3-phosphate 3-phosphatidyltransferase, mitochondrial (PGS1, Q32NB8); Phosphatidylglycerophosphatase and protein-tyrosine phosphatase 1 (PTPMT1, Q8WUK0); Cardiolipin synthase (CRLS1, Q9UJA2); Glycerol-3-phosphate acyltransferase

## Genes in the diagram
GPAM

## Metabolites
CDP-DG(16:0/14:0); Coenzyme A; Cytidine monophosphate; Cytidine triphosphate; Dihydroxyacetone phosphate; Eicosapentaenoyl-CoA; Glycerol 3-phosphate; Hydrogen Ion; LysoPA(18:4(6Z,9Z,12Z,15Z)/0:0); NAD; NADH; PA(18:4(6Z,9Z,12Z,15Z)/20:5(5Z,8Z,11Z,14Z,17Z)); PG(16:0/16:0); Phosphate; Pyrophosphate; Stearidonoyl-CoA; Water

## Reactions among these elements
1. Dihydroxyacetone phosphate + NADH => Glycerol 3-phosphate + NAD; catalyst: Glycerol-3-phosphate dehydrogenase [NAD(+)], cytoplasmic (GPD1)
2. Stearidonoyl-CoA + Glycerol 3-phosphate => Coenzyme A + LysoPA(18:4(6Z,9Z,12Z,15Z)/0:0); catalyst: Glycerol-3-phosphate acyltransferase (GPAM)
3. LysoPA(18:4(6Z,9Z,12Z,15Z)/0:0) + Eicosapentaenoyl-CoA => Coenzyme A + PA(18:4(6Z,9Z,12Z,15Z)/20:5(5Z,8Z,11Z,14Z,17Z)); catalyst: 1-Acyl-sn-glycerol-3-phosphate acyltransferase epsilon

## References
PMID 16678169, PMID 21173190, PMID 22409430, PMID 18238778, PMID 24549054, PMID 7772607, PMID 14702039, PMID 17974005